Cardiolipin Biosynthesis CL(i-13:0/a-15:0/19:0/22:0) (SMP0363677)

Organism: Homo sapiens
Category: Metabolite Pathway / Metabolic

Description
Cardiolipin (CL) is an important component of the inner mitochondrial membrane where it constitutes about 20% of the total lipid composition. It is essential for the optimal function of numerous enzymes that are involved in mitochondrial energy metabolism (Wikipedia). Cardiolipin biosynthesis occurs mainly in the mitochondria, but there also exists an alternative synthesis route for CDP-diacylglycerol that takes place in the endoplasmic reticulum. This second route may supplement this pathway. All membrane-localized enzymes are coloured dark green in the image. First, dihydroxyacetone phosphate (or glycerone phosphate) from glycolysis is used by the cytosolic enzyme glycerol-3-phosphate dehydrogenase [NAD(+)] to synthesize sn-glycerol 3-phosphate. Second, the mitochondrial outer membrane enzyme glycerol-3-phosphate acyltransferase esterifies an acyl-group to the sn-1 position of sn-glycerol 3-phosphate to form 1-acyl-sn-glycerol 3-phosphate (lysophosphatidic acid or LPA). Third, the enzyme 1-acyl-sn-glycerol-3-phosphate acyltransferase converts LPA into phosphatidic acid (PA or 1,2-diacyl-sn-glycerol 3-phosphate) by esterifying an acyl-group to the sn-2 position of the glycerol backbone. PA is then transferred to the inner mitochondrial membrane to continue cardiolipin synthesis. Fourth, magnesium-dependent phosphatidate cytidylyltransferase catalyzes the conversion of PA into CDP-diacylglycerol. Fifth, CDP-diacylglycerol--glycerol-3-phosphate 3-phosphatidyltransferase synthesizes phosphatidylglycerophosphate (PGP). Sixth, phosphatidylglycerophosphatase and protein-tyrosine phosphatase dephosphorylates PGP to form phosphatidylglycerol (PG). Last, cardiolipin synthase catalyzes the synthesis of cardiolipin by transferring a phosphatidyl group from a second CDP-diacylglycerol to PG. It requires a divalent metal cation cofactor.

Proteins
Glycerol-3-phosphate dehydrogenase [NAD(+)], cytoplasmic (GPD1, P21695); 1-Acyl-sn-glycerol-3-phosphate acyltransferase epsilon (AGPAT5, Q9NUQ2); Phosphatidate cytidylyltransferase 2 (CDS2, O95674); CDP-diacylglycerol--glycerol-3-phosphate 3-phosphatidyltransferase, mitochondrial (PGS1, Q32NB8); Phosphatidylglycerophosphatase and protein-tyrosine phosphatase 1 (PTPMT1, Q8WUK0); Cardiolipin synthase (CRLS1, Q9UJA2); Glycerol-3-phosphate acyltransferase

Genes in the diagram
GPAM

Metabolites
Anteisopentadecanoyl-CoA; CDP-DG(i-13:0/a-15:0); Coenzyme A; Cytidine monophosphate; Cytidine triphosphate; Dihydroxyacetone phosphate; Glycerol 3-phosphate; Hydrogen Ion; Isotridecanoyl-CoA; LysoPA(i-13:0/0:0); NAD; NADH; PA(i-13:0/a-15:0); PG(16:0/16:0); PGP(i-13:0/a-15:0); Phosphate; Pyrophosphate; Water

Reactions among these elements
1. Dihydroxyacetone phosphate + NADH => Glycerol 3-phosphate + NAD; catalysed by Glycerol-3-phosphate dehydrogenase [NAD(+)], cytoplasmic (GPD1)
2. Isotridecanoyl-CoA + Glycerol 3-phosphate => Coenzyme A + LysoPA(i-13:0/0:0); catalysed by Glycerol-3-phosphate acyltransferase (GPAM)
3. LysoPA(i-13:0/0:0) + Anteisopentadecanoyl-CoA => PA(i-13:0/a-15:0) + Coenzyme A; catalysed by 1-Acyl-sn-glycerol-3-phosphate acyltransferase epsilon (AGPAT5)
4. Cytidine triphosphate + PA(i-13:0/a-15:0) => Pyrophosphate + CDP-DG(i-13:0/a-15:0); catalysed by Phosphatidate cytidylyltransferase 2 (CDS2)
5. CDP-DG(i-13:0/a-15:0) + Glycerol 3-phosphate => PGP(i-13:0/a-15:0) + Cytidine monophosphate; catalysed by CDP-diacylglycerol--glycerol-3-phosphate 3-phosphatidyltransferase, mitochondrial (PGS1)

References
PMID 16678169, PMID 21173190, PMID 22409430, PMID 16460752, PMID 24549054, PMID 7772607, PMID 14702039, PMID 17974005